Pathway: Quorum sensing - Archaeoglobus fulgidus DSM 4304
KEGG pathway afu02024
Organism: Archaeoglobus fulgidus DSM 4304 (Prokaryotes > Archaea > Methanobacteriota > Archaeoglobus)
Derived from the reference map by orthology, which does not show that the pathway is active here.
Class: Cellular Processes > Cellular community - prokaryotes

## Genes
* AF_1603: anthranilate synthase component I (trpE) {Methanococcus jannaschii) [K01657; EC 4.1.3.27]
* AF_1602: anthranilate synthase component II (trpG) [K01658; EC 4.1.3.27]
* AF_0223: branched-chain amino acid ABC transporter, periplasmic binding protein (braC-1) [K01999]
* AF_0827: branched-chain amino acid ABC transporter, periplasmic binding protein (braC-2) [K01999]
* AF_0962: branched-chain amino acid ABC transporter, periplasmic binding protein (braC-3) [K01999]
* AF_1391: branched-chain amino acid ABC transporter, periplasmic binding protein (braC-4) [K01999]
* AF_0224: branched-chain amino acid ABC transporter, permease protein (braD-1) [K01997]
* AF_0825: branched-chain amino acid ABC transporter, permease protein (braD-2) [K01997]
* AF_0961: branched-chain amino acid ABC transporter, permease protein (braD-3) [K01997]
* AF_1392: branched-chain amino acid ABC transporter, permease protein (braD-4) [K01997]
* AF_0225: branched-chain amino acid ABC transporter, permease protein (braE-1) [K01998]
* AF_0824: branched-chain amino acid ABC transporter, permease protein (braE-2) [K01998]
* AF_0960: branched-chain amino acid ABC transporter, permease protein (braE-3) [K01998]
* AF_1393: branched-chain amino acid ABC transporter, permease protein (braE-4) [K01998]
* AF_0222: branched-chain amino acid ABC transporter, ATP-binding protein (braF-1) [K01995]
* AF_0823: branched-chain amino acid ABC transporter, ATP-binding protein (braG-2) [K01995]
* AF_0959: branched-chain amino acid ABC transporter, ATP-binding protein (braF-3) {Methanococcus jannasch [K01995]
* AF_1390: branched-chain amino acid ABC transporter, ATP-binding protein (braF-4) {Methanococcus jannasch [K01995]
* AF_0221: branched-chain amino acid ABC transporter, ATP-binding protein (braG-1) [K01996]
* AF_0822: branched-chain amino acid ABC transporter, ATP-binding protein (braF-2) [K01996]
* AF_0958: branched-chain amino acid ABC transporter, ATP-binding protein (braG-3) [K01996]
* AF_1389: branched-chain amino acid ABC transporter, ATP-binding protein (braG-4) {Methanococcus jannasch [K01996]
* AF_1029: long-chain-fatty-acid--CoA ligase (fadD-5) [K01897; EC 6.2.1.3]
* AF_1772: long-chain-fatty-acid--CoA ligase (fadD-7) [K01897; EC 6.2.1.3]
* AF_0200: long-chain-fatty-acid--CoA ligase (fadD-2) [K01897; EC 6.2.1.3]
* AF_2368: long-chain-fatty-acid--CoA ligase (fadD-9) [K01897; EC 6.2.1.3]
* AF_1767: dipeptide ABC transporter, dipeptide-binding protein (dppA) [K02035]
* AF_1768: dipeptide ABC transporter, permease protein (dppB) [K02033]
* AF_1769: dipeptide ABC transporter, permease protein (dppC) [K02034]
* AF_1770: dipeptide ABC transporter, ATP-binding protein (dppD) [K02031]
* AF_1902: protein translocase, subunit SEC61 alpha (secY) [K03076]
* AF_2062: signal recognition particle receptor (dpa) [K03110]
* AF_0622: signal recognition particle, subunit SRP54 (srp54) [K03106; EC 3.6.5.4]
